One subsystem of SRR9220611.asm1 (Gibbons-Lab/2021_microbiome_course_data), a genome-scale metabolic model of an organism or community that the file does not name: 3 reactions and 5 genes.
The model file names no subsystems; reactions are grouped by the subsystem or pathway that their identifiers have in BiGG, VMH, KEGG or MetaCyc, so a group may be only a fragment of its pathway.

1. Cellulose synthase  UDP forming
   H2O [cytosol] + 4 UDPglucose [cytosol] -> Cellulose (n=4 repeating units) [periplasm] + 4 H+ [cytosol] + 4 UDP [cytosol]
   Genes: k141_83_160 and k141_83_161 and k141_83_163

2. Endo 1 4 D glucanase cellolose
   Cellulose (n=4 repeating units) + H2O -> 2 Cellobiose  (periplasm)
   Genes: k141_83_162

3. Beta glucosidase  periplasmic
   Cellobiose + H2O -> 2 D-Glucose  (periplasm)
   Genes: k141_59_119

Genes: k141_59_119, k141_83_162, k141_83_160, k141_83_161, k141_83_163

Subsystem: Cell Envelope Biosynthesis, Cellulose Metabolism